Path2Models BMID000000141705: Dioxin degradation
Organism: Shewanella baltica (strain OS185)
2 reactions and 5 genes.
The model assigns no subsystems; reactions are grouped by the KEGG pathway of their KEGG reaction, so a group may be only a fragment of its pathway. Arrows are two-way because the pipeline did not curate directions.

1. acetaldehyde:NAD+ oxidoreductase (CoA-acetylating) (MNXR353_i), EC 1.2.1.10
   H(+) + NADH(2-) + acetyl-CoA(4-) <-> CoA + acetaldehyde + NAD(+)  (intracellular)
   Genes: Shew185_1948 or MetaCyc_GJ99_265_MONOMER or MetaCyc_GJ99_1012_MONOMER or MetaCyc_GJ99_1035_MONOMER or MetaCyc_GJ99_1187_MONOMER

2. 4-Oxalocrotonate carboxy-lyase (MNXR59375_i), EC 4.1.1.77
   H(+) + (3E)-2-oxohex-3-enedioate <-> CO(2) + 2-Hydroxy-2,4-pentadienoate  (intracellular)

Genes: Shew185_1948, MetaCyc_GJ99_265_MONOMER, MetaCyc_GJ99_1012_MONOMER, MetaCyc_GJ99_1035_MONOMER, MetaCyc_GJ99_1187_MONOMER